Lipopolysaccharide biosynthesis in Escherichia coli O104 H4 str 11 02030
Subsystem of AGORA2 Escherichia coli O104 H4 str 11 02030, a genome-scale metabolic model of Escherichia coli O104 H4 str 11 02030, version 2.01. It holds 31 reactions and 32 genes.

1. Glucosyltransferase IV, reversible (GLCTR4r), EC 2.4.1.-
   phosphate + Sucrose ⇌ D-Fructose + D-Glucose 1-phosphate  (cytosol)
   Genes: WP_000810500.1

2. 3-deoxy-D-manno-octulosonic-acid 8-phosphate synthease, reversible (KDOPSr), EC 2.5.1.55
   D-Arabinose 5-phosphate + H2O + Phosphoenolpyruvate ⇌ 3-Deoxy-D-manno-octulosonate 8-phosphate + phosphate  (cytosol)
   Genes: BAE56_RS12935

3. 3-deoxy-manno-octulosonate-8-phosphatase (KDOPP), EC 3.1.3.45
   H2O + 3-Deoxy-D-manno-octulosonate 8-phosphate → 3-Deoxy-D-manno-2-octulosonate + phosphate  (cytosol)
   Genes: BAE56_RS08155

4. 3-deoxy-manno-octulosonate cytidylyltransferase (KDOCT2), EC 2.7.7.38
   CTP + 3-Deoxy-D-manno-2-octulosonate → CMP-3-deoxy-D-manno-octulosonate + Diphosphate  (cytosol)
   Genes: (WP_000011590.1 or BAE56_RS21720) or (BAE56_RS24110 or WP_000922446.1 or BAE56_RS17140)

5. 3-deoxy-D-manno-octulosonic acid transferase (CDOSKT), EC 2.4.99.13
   CMP-3-deoxy-D-manno-octulosonate + KDO-lipid IV(A) ⇌ CMP + H+ + KDO(2)-lipid IV(A)  (cytosol)

6. Endotoxin Synthesis (lauroyl transferase) (EDTXS1), EC 2.3.1.-
   Dodecanoyl-ACP (n-C12:0ACP) + KDO(2)-lipid IV(A) → acyl carrier protein + KDO(2)-lipid IV(A) with laurate  (cytosol)
   Genes: BAE56_RS03485 or BAE56_RS12210 or BAE56_RS15665 or BAE56_RS27410 or WP_000183365.1

7. Endotoxin Synthesis (myristoyl transferase) (EDTXS2), EC 2.3.1.-
   KDO(2)-lipid IV(A) with laurate + Myristoyl-ACP (n-C14:0ACP) → acyl carrier protein + KDO(2)-lipid (A)  (cytosol)

8. heptosyltransferase I (LPS core synthesis) (HEPT1), EC 2.4.1.-
   ADP-L-glycero-D-manno-heptose + KDO(2)-lipid (A) → ADP + H+ + heptosyl-kdo2-lipidA  (cytosol)
   Genes: BAE56_RS10465

9. heptosyltransferase II (LPS core synthesis) (HEPT2), EC 2.4.1.-
   ADP-L-glycero-D-manno-heptose + heptosyl-kdo2-lipidA → ADP + H+ + heptosyl-heptosyl-kdo2-lipidA  (cytosol)
   Genes: BAE56_RS10460

10. LPS heptose kinase I (LPS core synthesis) (HEPK1), EC 2.7.1.166
   ATP + heptosyl-heptosyl-kdo2-lipidA → ADP + H+ + phospho-heptosyl-heptosyl-kdo2-lipidA  (cytosol)
   Genes: BAE56_RS10495

11. heptosyltransferase III (LPS core synthesis) (HEPT3), EC 2.4.1.-
   ADP-L-glycero-D-manno-heptose + phospho-heptosyl-heptosyl-kdo2-lipidA → ADP + H+ + heptosyl-phospho-heptosyl-heptosyl-kdo2-lipidA  (cytosol)
   Genes: BAE56_RS10505

12. LPS heptose kinase II (LPS core synthesis) (HEPK2), EC 2.7.1.167
   ATP + heptosyl-phospho-heptosyl-heptosyl-kdo2-lipidA → ADP + H+ + phospho-heptosyl-phospho-heptosyl-heptosyl-kdo2-lipidA  (cytosol)
   Genes: BAE56_RS10485

13. 3-deoxy-D-manno-octulosonic acid transferase III (LPS core biosynthesis) (MOAT3C), EC 2.4.99.12
   CMP-3-deoxy-D-manno-octulosonate + phospho-heptosyl-phospho-heptosyl-heptosyl-kdo2-lipidA → CMP + H+ + kdo-phospho-heptosyl-phospho-heptosyl-heptosyl-kdo2-lipidA  (cytosol)

14. rhamnosyltransferase I (LPS core biosynthesis) (RHAT1), EC 2.4.1.-
   dTDP-L-rhamnose + kdo-phospho-heptosyl-phospho-heptosyl-heptosyl-kdo2-lipidA → dTDP + H+ + inner core oligosaccharide lipid A (E coli)  (cytosol)

15. glucosyltransferase I (LPS core synthesis) (GLCTR1), EC 2.4.1.-
   inner core oligosaccharide lipid A (E coli) + UDPglucose → glucosyl-inner core oligosaccharide lipid A + H+ + UDP  (cytosol)
   Genes: BAE56_RS10500

16. galactosyltransferase I (LPS core synthesis) (GALT1), EC 2.4.1.-
   glucosyl-inner core oligosaccharide lipid A + UDPglucose → galactosyl-glucosyl-inner core oligosaccharide lipid A + H+ + UDP  (cytosol)

17. glucosyltransferase II (LPS core synthesis) (GLCTR2), EC 2.4.1.-
   galactosyl-glucosyl-inner core oligosaccharide lipid A + UDPglucose → glucosyl-galactosyl-glucosyl-inner core oligosaccharide lipid A + H+ + UDP  (cytosol)
   Genes: BAE56_RS10490

18. glucosyltransferase III (LPS core synthesis) (GLCTR3), EC 2.4.1.-
   glucosyl-galactosyl-glucosyl-inner core oligosaccharide lipid A + UDPglucose → glucosyl-glucosyl-galactosyl-glucosyl-inner core oligosaccharide lipid A + H+ + UDP  (cytosol)

19. heptosyltransferase IV (LPS core synthesis) (HEPT4), EC 2.4.1.56
   ADP-L-glycero-D-manno-heptose + glucosyl-glucosyl-galactosyl-glucosyl-inner core oligosaccharide lipid A → ADP + core oligosaccharide lipid A + H+  (cytosol)
   Genes: BAE56_RS10475

20. 3-deoxy-D-manno-octulosonic acid transferase (MOAT), EC 2.4.99.12
   CMP-3-deoxy-D-manno-octulosonate + 2,3,23-Tetrakis(beta-hydroxymyristoyl)-D-glucosaminyl-1,6-beta-D-glucosamine 1,4-bisphosphate → CMP + H+ + KDO-lipid IV(A)  (cytosol)

21. sedoheptulose 7-phosphate isomerase (reversible) (S7PIr), EC 5.3.1.-
   Sedoheptulose 7-phosphate ⇌ D-Glycero-D-manno-heptose 7-phosphate  (cytosol)

22. D-glycero-D-manno-heptose 7-phosphate kinase (GMHEPK), EC 2.7.1.167, 2.7.7.70
   ATP + D-Glycero-D-manno-heptose 7-phosphate → ADP + D-Glycero-D-manno-heptose 1,7-bisphosphate + H+  (cytosol)

23. D-glycero-D-manno-heptose 1,7-bisphosphate phosphatase (GMHEPPA), EC 3.1.3.82, 3.1.3.83
   D-Glycero-D-manno-heptose 1,7-bisphosphate + H2O → D-Glycero-D-manno-heptose 1-phosphate + phosphate  (cytosol)
   Genes: BAE56_RS17280 or WP_001299673.1

24. D-glycero-D-manno-hepose 1-phosphate adenyltransferase (GMHEPAT), EC 2.7.1.167, 2.7.7.70
   ATP + D-Glycero-D-manno-heptose 1-phosphate + H+ → ADP-D-glycero-D-manno-heptose + Diphosphate  (cytosol)

25. ADP-D-glycero-D-manno-heptose epimerase (AGMHE), EC 5.1.3.20
   ADP-D-glycero-D-manno-heptose → ADP-L-glycero-D-manno-heptose  (cytosol)
   Genes: BAE56_RS10455

26. dTDP-4-dehydrorhamnose reductase, reversible (TDPDRRr), EC 1.1.1.133
   dTDP-4-dehydro-6-deoxy-L-mannose(2-) + H+ + NADPH ⇌ dTDP-L-rhamnose + NADP+  (cytosol)

27. UDP-3-O-acetylglucosamine deacetylase (UHGADA), EC 3.5.1.108
   H2O + UDP-3-O-(3-hydroxytetradecanoyl)-N-acetylglucosamine → Acetate + UDP-3-O-(3-hydroxytetradecanoyl)-D-glucosamine  (cytosol)
   Genes: BAE56_RS16750 or WP_000595482.1

28. UDP-3-O-(3-hydroxymyristoyl)glucosamine acyltransferase (U23GAAT), EC 2.3.1.191
   (R)-3-Hydroxytetradecanoyl-[acyl-carrier protein] + UDP-3-O-(3-hydroxytetradecanoyl)-D-glucosamine → acyl carrier protein + H+ + UDP-2,3-bis(3-hydroxytetradecanoyl)glucosamine  (cytosol)
   Genes: BAE56_RS17160

29. Lipid A disaccaride synthase (LPADSS), EC 2.4.1.182
   2,3-Bis(3-hydroxytetradecanoyl)-beta-D-glucosaminyl 1-phosphate + UDP-2,3-bis(3-hydroxytetradecanoyl)glucosamine → H+ + Lipid A Disaccharide + UDP  (cytosol)
   Genes: BAE56_RS17175 or WP_000139667.1

30. Tetraacyldisaccharide 4kinase (TDSK), EC 2.7.1.130
   ATP + Lipid A Disaccharide → ADP + H+ + 2,3,23-Tetrakis(beta-hydroxymyristoyl)-D-glucosaminyl-1,6-beta-D-glucosamine 1,4-bisphosphate  (cytosol)
   Genes: BAE56_RS21705 or WP_000570540.1

31. UDP-sugar hydrolase (USHD), EC 3.6.1.45
   H2O + UDP-2,3-bis(3-hydroxytetradecanoyl)glucosamine → 2 H+ + 2,3-Bis(3-hydroxytetradecanoyl)-beta-D-glucosaminyl 1-phosphate + UMP  (cytosol)
   Genes: BAE56_RS19015